Ubiquinone and other terpenoid-quinone biosynthesis in Escherichia coli DEC8E
Subsystem of AGORA2 Escherichia coli DEC8E, a genome-scale metabolic model of Escherichia coli DEC8E, version 2.01. It holds 28 reactions and 17 genes.

1. oxidoreductase, EC 1.14.13.-
   2-Octaprenyl-3-methyl-6-methoxy-1,4-benzoquinone + NADPH + O2 => H2O + NADP+ + 2-Octaprenyl-3-methyl-5-hydroxy-6-methoxy-1,4-benzoquinone  (cytosol)
   Genes: 868174.3.944_16.peg
   MetaNetX MNXR60025

2. 3-demethylubiquinone-9 3-o-methyltransferase, EC 2.1.1.64
   S-Adenosyl-L-methionine + 2-Octaprenyl-3-methyl-5-hydroxy-6-methoxy-1,4-benzoquinone <=> S-Adenosyl-L-homocysteine + Ubiquinone-8  (cytosol)
   Genes: 868174.3.3193_11.peg or 868174.3.3193_11.peg
   MetaNetX MNXR85363

3. S-adenosylmethione,2-demthylmenaquinone methyltransferase (menaquinone 7)
   S-Adenosyl-L-homocysteine + Menaquinol 7 + NADP+ => 2-Demethylmenaquinone 7 + S-Adenosyl-L-methionine + NADPH  (cytosol)
   MetaNetX MNXR93929

4. 1,4-dihydroxy-2-naphthoate polyprenyltransferase, EC 2.5.1.74
   2-Demethylmenaquinone 7 + CO2 + NADH + Diphosphate => 1,4-Dihydroxy-2-naphthoate + all-trans-Heptaprenyl diphosphate + NAD+  (cytosol)
   MetaNetX MNXR79883

5. 1,4-dihydroxy-2-naphthoate octaprenyltransferase
   1,4-Dihydroxy-2-naphthoate + all-trans-Octaprenyl diphosphate => 2-Demethylmenaquinone 8 + CO2 + H+ + Diphosphate  (cytosol)
   Genes: 868174.3.4955.peg

6. S-adenosylmethione:2-demthylmenaquinone methyltransferase (menaquinone 8)
   2-Demethylmenaquinone 8 + S-Adenosyl-L-methionine <=> S-Adenosyl-L-homocysteine + H+ + Menaquinone 8  (cytosol)
   Genes: 868174.3.165.peg
   MetaNetX MNXR68360

7. 1,4-dihydroxy-2-naphthoate octaprenyltransferase, EC 2.5.1.74
   1,4-Dihydroxy-2-naphthoate + H+ + all-trans-Octaprenyl diphosphate => 2-Demethylmenaquinol 8 + CO2 + Diphosphate  (cytosol)
   MetaNetX MNXR55224

8. S-adenosylmethione:2-demthylmenaquinole methyltransferase (menaquinone 8), EC 2.1.1.163
   2-Demethylmenaquinol 8 + S-Adenosyl-L-methionine => S-Adenosyl-L-homocysteine + H+ + Menaquinol 8  (cytosol)
   MetaNetX MNXR710

9. 3-Dimethylubiquinonol 3-methyltransferase, EC 2.1.1.64
   2-Octaprenyl-3-methyl-5-hydroxy-6-methoxy-1,4-benzoquinol + S-Adenosyl-L-methionine => S-Adenosyl-L-homocysteine + H+ + Ubiquinol-8  (cytosol)
   MetaNetX MNXR1632

10. 2-octaprenyl-6-hydroxyphenol methylase, EC 2.1.1.222, 2.1.1.64
   2-Octaprenyl-6-hydroxyphenol + S-Adenosyl-L-methionine => 2-Octaprenyl-6-methoxyphenol + S-Adenosyl-L-homocysteine + H+  (cytosol)
   Genes: 868174.3.3193_11.peg or 868174.3.3193_11.peg
   MetaNetX MNXR3953

11. 2-octaprenyl-6-methoxyphenol hydroxylase, EC 1.14.13.-
   2-Octaprenyl-6-methoxyphenol + O2 => 2-Octaprenyl-6-methoxy-1,4-benzoquinone + H2O  (cytosol)
   Genes: 868174.3.3880.peg
   MetaNetX MNXR80794

12. 2-octaprenyl-6-methoxyphenol hydroxylase (anaerobic), EC 1.14.13.-
   2-Octaprenyl-6-methoxyphenol + 2 ATP + 3 H2O + NAD+ => 2-Octaprenyl-6-methoxy-1,4-benzoquinol + 2 ADP + 3 H+ + NADH + 2 phosphate  (cytosol)

13. 2-Octaprenyl-6-methoxy-benzoquinol methylase, EC 2.1.1.201
   2-Octaprenyl-6-methoxy-1,4-benzoquinol + S-Adenosyl-L-methionine => 2-Octaprenyl-3-methyl-6-methoxy- 1,4-benzoquinol + S-Adenosyl-L-homocysteine + H+  (cytosol)
   MetaNetX MNXR69584

14. 2-Octaprenyl-3-methyl-6-methoxy-1,4-benzoquinol hydroxylase (anaerobic), EC 1.14.13.-
   2-Octaprenyl-3-methyl-6-methoxy- 1,4-benzoquinol + 2 ATP + 3 H2O + NAD+ => 2-Octaprenyl-3-methyl-5-hydroxy-6-methoxy-1,4-benzoquinol + 2 ADP + 3 H+ + NADH + 2 phosphate  (cytosol)
   MetaNetX MNXR69587

15. Chorismate pyruvate lyase, EC 4.1.3.40
   chorismate => 4-hydroxybenzoate + Pyruvate  (cytosol)
   Genes: 868174.3.5043_1.peg
   MetaNetX MNXR1161

16. Hydroxybenzoate octaprenyltransferase, EC 2.5.1.39
   4-hydroxybenzoate + all-trans-Octaprenyl diphosphate => 3-Octaprenyl-4-hydroxybenzoate + Diphosphate  (cytosol)
   Genes: 868174.3.5044_4.peg
   MetaNetX MNXR55621

17. Octaprenyl-hydroxybenzoate decarboxylase, EC 4.1.1.-
   3-Octaprenyl-4-hydroxybenzoate + H+ => 2-Octaprenylphenol + CO2  (cytosol)
   Genes: 868174.3.173_6.peg
   MetaNetX MNXR3978

18. R04987, EC 1.14.13.-
   2-Octaprenylphenol + H+ + NADPH + O2 => 2-Octaprenyl-6-hydroxyphenol + H2O + NADP+  (cytosol)
   Genes: 868174.3.3879.peg
   MetaNetX MNXR15867

19. 2-Octaprenylphenol hydroxylase (anaerobic)
   2-Octaprenylphenol + 2 ATP + 3 H2O + NAD+ => 2-Octaprenyl-6-hydroxyphenol + 2 ADP + 3 H+ + NADH + 2 phosphate  (cytosol)
   MetaNetX MNXR3981

20. 2 succinyl 6 hydroxy 2 4 cyclohexadiene 1 carboxylate synthase, EC 4.2.99.20, 2.2.1.9
   2-Oxoglutarate + H+ + Isochorismate <=> 2-Succinyl-6-hydroxy-2,4-cyclohexadiene-1-carboxylate + CO2 + Pyruvate  (cytosol)
   MetaNetX MNXR27537

21. O-succinylbenzoate-CoA synthase, EC 4.2.1.-
   2-Succinyl-6-hydroxy-2,4-cyclohexadiene-1-carboxylate => H2O + o-Succinylbenzoate  (cytosol)
   Genes: 868174.3.3222.peg
   MetaNetX MNXR4945

22. o-succinylbenzoate-CoA ligase, EC 6.2.1.26
   ATP + CoA + o-Succinylbenzoate => AMP + Diphosphate + O-Succinylbenzoyl-CoA  (cytosol)
   Genes: 868174.3.3221.peg
   MetaNetX MNXR4944

23. 1,4-dihydroxy-2-naphthoyl-CoA synthase
   H+ + O-Succinylbenzoyl-CoA => 1,4-Dihydroxy-2-naphthoyl-CoA + H2O  (cytosol)
   Genes: BE87_RS10220

24. 1,4-dihydroxy-2-naphthoyl-CoA hydrolase
   1,4-Dihydroxy-2-naphthoyl-CoA + H2O => CoA + 1,4-Dihydroxy-2-naphthoate + H+  (cytosol)
   Genes: 868174.3.2358.peg

25. naphthoate synthase, EC 4.1.3.36
   O-Succinylbenzoyl-CoA => CoA + 1,4-Dihydroxy-2-naphthoate  (cytosol)
   Genes: 868174.3.3223.peg
   MetaNetX MNXR3857

26. isochorismate synthase, EC 5.4.99.6
   chorismate <=> Isochorismate  (cytosol)
   Genes: 868174.3.3226.peg
   MetaNetX MNXR3070

27. 2-succinyl-5-enolpyruvyl-6-hydroxy-3-cyclohexene-1-carboxylic-acid synthase, EC 2.2.1.9
   2-Oxoglutarate + H+ + Isochorismate => 2-Succinyl-5-enolpyruvyl-6-hydroxy-3-cyclohexene-1-carboxylate + CO2  (cytosol)
   Genes: 868174.3.3225.peg
   MetaNetX MNXR57284

28. 2-succinyl-6-hydroxy-2,4-cyclohexadiene-1-carboxylate synthase, EC 4.2.99.20
   2-Succinyl-5-enolpyruvyl-6-hydroxy-3-cyclohexene-1-carboxylate => 2-Succinyl-6-hydroxy-2,4-cyclohexadiene-1-carboxylate + Pyruvate  (cytosol)
   Genes: 868174.3.3224.peg
   MetaNetX MNXR57288

Genes: 868174.3.944_16.peg, 868174.3.3880.peg, 868174.3.165.peg, 868174.3.5043_1.peg, 868174.3.4955.peg, BE87_RS10220, 868174.3.3193_11.peg, 868174.3.5044_4.peg, 868174.3.3226.peg, 868174.3.2358.peg, 868174.3.3879.peg, 868174.3.3223.peg, 868174.3.173_6.peg, 868174.3.3225.peg, 868174.3.3224.peg, 868174.3.3221.peg, 868174.3.3222.peg